agita_genomic (mishakula-group/Dechloromonas_agitata_GSM): purine nucleobases degradation II (anaerobic)
Organism: an organism or community that the file does not name
12 reactions and 9 genes.

1. acetyl-CoA:phosphate acetyltransferase (PTAr), EC 2.3.1.8
   Phosphate-c0 + Acetyl-CoA-c0 <-> CoA-c0 + Acetylphosphate-c0  (cytosol)
   Genes: NZ_KI912532_1_1566475_1565681 or NZ_KI912532_1_1933985_1933194

2. ATP:acetate phosphotransferase (ACKr), EC 2.7.2.15, 2.7.2.1
   ATP-c0 + Acetate-c0 <-> ADP-c0 + Acetylphosphate-c0  (cytosol)
   Genes: NZ_KI912532_1_1583957_1585129 or NZ_KI912532_1_1933116_1931956 or NZ_KI912532_1_2188128_2186944

3. ATP:propanoate phosphotransferase (rxn00985_c0), EC 2.7.2.15, 2.7.2.1
   ATP-c0 + Propionate <-> ADP-c0 + Propionyl phosphate-c0  (cytosol)
   Genes: NZ_KI912532_1_1583957_1585129 or NZ_KI912532_1_1933116_1931956 or NZ_KI912532_1_2188128_2186944

4. pyruvate ferredoxin oxidoreductase (rxn05938_c0), EC 1.2.7.1
   H+-c0 + CO2-c0 + Acetyl-CoA-c0 + 2 Reducedferredoxin-c0 <-> Pyruvate-c0 + CoA-c0 + 2 Oxidizedferredoxin-c0  (cytosol)

5. 5,10-methylenetetrahydrofolate:NADP+ oxidoreductase (MTHFD), EC 1.5.1.5
   NADP-c0 + 5-10-Methylenetetrahydrofolate <-> NADPH-c0 + 5-10-Methenyltetrahydrofolate-c0  (cytosol)
   Genes: NZ_KI912532_1_446050_445202

6. 5,10-Methenyltetrahydrofolate 5-hydrolase (decyclizing) (MTHFC), EC 3.5.4.9
   H2O-c0 + 5-10-Methenyltetrahydrofolate-c0 <-> H+-c0 + 10-Formyltetrahydrofolate-c0  (cytosol)
   Genes: NZ_KI912532_1_446050_445202

7. 10-Formyltetrahydrofolate amidohydrolase (FTHFD), EC 3.5.1.10
   H2O-c0 + 10-Formyltetrahydrofolate-c0 -> H+-c0 + Formate-c0 + Tetrahydrofolate  (cytosol)
   Genes: NZ_KI912532_1_820692_821513

8. 5,10-Methylenetetrahydrofolate:glycine hydroxymethyltransferase (GHMT), EC 2.1.2.1
   H2O-c0 + Glycine-c0 + 5-10-Methylenetetrahydrofolate <-> L-Serine-c0 + Tetrahydrofolate  (cytosol)
   Genes: NZ_KI912532_1_1529234_1530475

9. L-serine ammonia-lyase (SERD_L), EC 4.3.1.19, 4.2.1.16
   L-Serine-c0 -> Pyruvate-c0 + NH3-c0  (cytosol)
   Genes: NZ_KI912532_1_993246_991717

10. L-Serine hydro-lyase (SERHL), EC 4.3.1.17, 4.2.1.13
   L-Serine-c0 <-> H2O-c0 + Dehydroalanine-c0  (cytosol)
   Genes: NZ_KI912532_1_993246_991717

11. 2-Aminoacrylate aminohydrolase (2AMACHYD), EC 4.3.1.17, 4.2.1.13
   H2O-c0 + Dehydroalanine-c0 -> Pyruvate-c0 + NH3-c0  (cytosol)
   Genes: NZ_KI912532_1_993246_991717

12. 5,10-methylenetetrahydromethanopterin:glycine hydroxymethyltransferase (rxn15964_c0), EC 2.1.2.1
   L-Serine-c0 + H4MPT-c0 -> H2O-c0 + Glycine-c0 + 5,10-Methylenetetrahydromethanopterin  (cytosol)
   Genes: NZ_KI912532_1_1529234_1530475 Closed in the default model.